One subsystem of ecModel_batch (SysBioChalmers/EnzymeConstrained_humanModels), a genome-scale metabolic model of Homo sapiens: 73 reactions and 14 genes.

1. (arm)
   FAD + linoleoyl-CoA -> pmet_HMR_3275  (mitochondria)
   Genes: ACADVL or ACADM or ACAD9

2. (No1)
   6.825e-06 prot_P49748 [extracellular] + pmet_HMR_3275 [mitochondria] -> FADH2 [mitochondria] + trans,cis,cis-2,9,12-octadecatrienoyl-CoA [mitochondria]
   Genes: ACADVL

3. (arm)
   H2O + trans,cis,cis-2,9,12-octadecatrienoyl-CoA -> pmet_HMR_3277  (mitochondria)
   Genes: HADHA or ECHS1

4. (No1)
   2.3837e-06 prot_P40939 [extracellular] + pmet_HMR_3277 [mitochondria] -> (3S)-3-hydroxylinoleoyl-CoA [mitochondria]
   Genes: HADHA

5. (arm)
   (3S)-3-hydroxylinoleoyl-CoA + NAD+ -> pmet_HMR_3278  (mitochondria)
   Genes: HSD17B10 or HADHA or HADH

6. (No1)
   1.5288e-07 prot_Q99714 [extracellular] + pmet_HMR_3278 [mitochondria] -> 3-oxolinoleoyl-CoA [mitochondria] + H+ [mitochondria] + NADH [mitochondria]
   Genes: HSD17B10

7. (arm)
   3-oxolinoleoyl-CoA + CoA -> pmet_HMR_3279  (mitochondria)
   Genes: HADHA or HADHB or ACAA2

8. (No1)
   2.3837e-06 prot_P40939 [extracellular] + pmet_HMR_3279 [mitochondria] -> acetyl-CoA [mitochondria] + cis,cis-palmito-7,10-dienoyl-CoA [mitochondria]
   Genes: HADHA

9. (arm)
   cis,cis-palmito-7,10-dienoyl-CoA + FAD -> pmet_HMR_3280  (mitochondria)
   Genes: ACADVL or ACADM or ACAD9

10. (No1)
   6.825e-06 prot_P49748 [extracellular] + pmet_HMR_3280 [mitochondria] -> FADH2 [mitochondria] + trans,cis,cis-2,7,10-hexadecatrienoyl-CoA [mitochondria]
   Genes: ACADVL

11. (arm)
   H2O + trans,cis,cis-2,7,10-hexadecatrienoyl-CoA -> pmet_HMR_3281  (mitochondria)
   Genes: HADHA or ECHS1

12. (No1)
   2.3837e-06 prot_P40939 [extracellular] + pmet_HMR_3281 [mitochondria] -> (3S)-3-hydroxy-cis,cis-palmito-7,10-dienoyl-CoA [mitochondria]
   Genes: HADHA

13. (arm)
   (3S)-3-hydroxy-cis,cis-palmito-7,10-dienoyl-CoA + NAD+ -> pmet_HMR_3282  (mitochondria)
   Genes: HSD17B10 or HADHA or HADH

14. (No1)
   1.5288e-07 prot_Q99714 [extracellular] + pmet_HMR_3282 [mitochondria] -> 3-oxo-cis,cis-7,10-hexadecadienoyl-CoA [mitochondria] + H+ [mitochondria] + NADH [mitochondria]
   Genes: HSD17B10

15. (arm)
   3-oxo-cis,cis-7,10-hexadecadienoyl-CoA + CoA -> pmet_HMR_3283  (mitochondria)
   Genes: HADHA or HADHB or ACAA2

16. (No1)
   2.3837e-06 prot_P40939 [extracellular] + pmet_HMR_3283 [mitochondria] -> acetyl-CoA [mitochondria] + cis,cis-myristo-5,8-dienoyl-CoA [mitochondria]
   Genes: HADHA

17. (arm)
   cis,cis-myristo-5,8-dienoyl-CoA + FAD -> pmet_HMR_3284  (mitochondria)
   Genes: ACADVL or ACADM or ACAD9

18. (No1)
   6.825e-06 prot_P49748 [extracellular] + pmet_HMR_3284 [mitochondria] -> FADH2 [mitochondria] + trans-2-cis,cis-5,8-tetradecatrienoyl-CoA [mitochondria]
   Genes: ACADVL

19. (arm)
   H2O + trans-2-cis,cis-5,8-tetradecatrienoyl-CoA -> pmet_HMR_3285  (mitochondria)
   Genes: HADHA or ECHS1

20. (No1)
   2.3837e-06 prot_P40939 [extracellular] + pmet_HMR_3285 [mitochondria] -> 3(S)-hydroxy-(5Z,8Z)-tetradecadienoyl-CoA [mitochondria]
   Genes: HADHA

21. (arm)
   3(S)-hydroxy-(5Z,8Z)-tetradecadienoyl-CoA + NAD+ -> pmet_HMR_3286  (mitochondria)
   Genes: HSD17B10 or HADHA or HADH

22. (No1)
   1.5288e-07 prot_Q99714 [extracellular] + pmet_HMR_3286 [mitochondria] -> 3-oxo-cis,cis-5,8-tetradecadienoyl-CoA [mitochondria] + H+ [mitochondria] + NADH [mitochondria]
   Genes: HSD17B10

23. (arm)
   3-oxo-cis,cis-5,8-tetradecadienoyl-CoA + CoA -> pmet_HMR_3287  (mitochondria)
   Genes: HADHA or HADHB or ACAA2

24. (No1)
   2.3837e-06 prot_P40939 [extracellular] + pmet_HMR_3287 [mitochondria] -> acetyl-CoA [mitochondria] + cis,cis-3,6-dodecadienoyl-CoA [mitochondria]
   Genes: HADHA

25. (arm)
   cis,cis-3,6-dodecadienoyl-CoA + FAD -> pmet_HMR_3288  (mitochondria)
   Genes: ECH1 or ECI1 or ECI2

26. (No1)
   5.6805e-08 prot_Q13011 [extracellular] + pmet_HMR_3288 [mitochondria] -> FADH2 [mitochondria] + trans,cis-lauro-2,6-dienoyl-CoA [mitochondria]
   Genes: ECH1

27. (arm)
   H2O + trans,cis-lauro-2,6-dienoyl-CoA -> pmet_HMR_3290  (mitochondria)
   Genes: HADHA or ECHS1

28. (No1)
   2.3837e-06 prot_P40939 [extracellular] + pmet_HMR_3290 [mitochondria] -> (3S)-3-hydroxydodec-cis-6-enoyl-CoA [mitochondria]
   Genes: HADHA

29. (arm)
   (3S)-3-hydroxydodec-cis-6-enoyl-CoA + NAD+ -> pmet_HMR_3292  (mitochondria)
   Genes: HSD17B10 or HADHA or HADH

30. (No1)
   1.5288e-07 prot_Q99714 [extracellular] + pmet_HMR_3292 [mitochondria] -> 3-oxolaur-6-cis-enoyl-CoA [mitochondria] + H+ [mitochondria] + NADH [mitochondria]
   Genes: HSD17B10

31. (arm)
   3-oxolaur-6-cis-enoyl-CoA + CoA -> pmet_HMR_3293  (mitochondria)
   Genes: HADHA or HADHB or ACAA2

32. (No1)
   2.3837e-06 prot_P40939 [extracellular] + pmet_HMR_3293 [mitochondria] -> 4-cis-decenoyl-CoA [mitochondria] + acetyl-CoA [mitochondria]
   Genes: HADHA

33. (arm)
   4-cis-decenoyl-CoA + FAD -> pmet_HMR_3294  (mitochondria)
   Genes: ACADVL or ACADM or ACAD9

34. (No1)
   6.825e-06 prot_P49748 [extracellular] + pmet_HMR_3294 [mitochondria] -> 2-trans-4-cis-decadienoyl-CoA [mitochondria] + FADH2 [mitochondria]
   Genes: ACADVL

35. (arm)
   2-trans-4-cis-decadienoyl-CoA + NAD+ -> pmet_HMR_3296  (mitochondria)
   Genes: DECR1 or DECR2

36. (No1)
   6.4094e-05 prot_Q16698 [extracellular] + pmet_HMR_3296 [mitochondria] -> H+ [mitochondria] + NADH [mitochondria] + trans-3-decenoyl-CoA [mitochondria]
   Genes: DECR1

37. (reversible) (arm)
   trans-3-decenoyl-CoA -> pmet_HMR_3298_REV  (mitochondria)
   Genes: ECI1 or ECI2

38. (reversible) (No1)
   1.0175e-05 prot_P42126 [extracellular] + pmet_HMR_3298_REV [mitochondria] -> (2E)-decenoyl-CoA [mitochondria]
   Genes: ECI1

39. (arm)
   (2E)-decenoyl-CoA -> pmet_HMR_3298  (mitochondria)
   Genes: ECI1 or ECI2

40. (No1)
   1.0175e-05 prot_P42126 [extracellular] + pmet_HMR_3298 [mitochondria] -> trans-3-decenoyl-CoA [mitochondria]
   Genes: ECI1

41. (No2)
   1.0175e-05 prot_O75521 [extracellular] + pmet_HMR_3298 [mitochondria] -> trans-3-decenoyl-CoA [mitochondria]
   Genes: ECI2

42. (reversible) (No2)
   1.0175e-05 prot_O75521 [extracellular] + pmet_HMR_3298_REV [mitochondria] -> (2E)-decenoyl-CoA [mitochondria]
   Genes: ECI2

43. (No2)
   6.4094e-05 prot_Q9NUI1 [extracellular] + pmet_HMR_3296 [mitochondria] -> H+ [mitochondria] + NADH [mitochondria] + trans-3-decenoyl-CoA [mitochondria]
   Genes: DECR2

44. (No2)
   1.4468e-05 prot_P11310 [extracellular] + pmet_HMR_3294 [mitochondria] -> 2-trans-4-cis-decadienoyl-CoA [mitochondria] + FADH2 [mitochondria]
   Genes: ACADM

45. (No3)
   2.8637e-08 prot_Q9H845 [extracellular] + pmet_HMR_3294 [mitochondria] -> 2-trans-4-cis-decadienoyl-CoA [mitochondria] + FADH2 [mitochondria]
   Genes: ACAD9

46. (No2)
   1.8769e-05 prot_P55084 [extracellular] + pmet_HMR_3293 [mitochondria] -> 4-cis-decenoyl-CoA [mitochondria] + acetyl-CoA [mitochondria]
   Genes: HADHB

47. (No3)
   1.8769e-05 prot_P42765 [extracellular] + pmet_HMR_3293 [mitochondria] -> 4-cis-decenoyl-CoA [mitochondria] + acetyl-CoA [mitochondria]
   Genes: ACAA2

48. (No2)
   2.3837e-06 prot_P40939 [extracellular] + pmet_HMR_3292 [mitochondria] -> 3-oxolaur-6-cis-enoyl-CoA [mitochondria] + H+ [mitochondria] + NADH [mitochondria]
   Genes: HADHA

49. (No3)
   1.5288e-07 prot_Q16836 [extracellular] + pmet_HMR_3292 [mitochondria] -> 3-oxolaur-6-cis-enoyl-CoA [mitochondria] + H+ [mitochondria] + NADH [mitochondria]
   Genes: HADH

50. (No2)
   4.9017e-08 prot_P30084 [extracellular] + pmet_HMR_3290 [mitochondria] -> (3S)-3-hydroxydodec-cis-6-enoyl-CoA [mitochondria]
   Genes: ECHS1

51. (No2)
   1.0175e-05 prot_P42126 [extracellular] + pmet_HMR_3288 [mitochondria] -> FADH2 [mitochondria] + trans,cis-lauro-2,6-dienoyl-CoA [mitochondria]
   Genes: ECI1

52. (No3)
   1.0175e-05 prot_O75521 [extracellular] + pmet_HMR_3288 [mitochondria] -> FADH2 [mitochondria] + trans,cis-lauro-2,6-dienoyl-CoA [mitochondria]
   Genes: ECI2

53. (No2)
   1.8769e-05 prot_P55084 [extracellular] + pmet_HMR_3287 [mitochondria] -> acetyl-CoA [mitochondria] + cis,cis-3,6-dodecadienoyl-CoA [mitochondria]
   Genes: HADHB

54. (No3)
   1.8769e-05 prot_P42765 [extracellular] + pmet_HMR_3287 [mitochondria] -> acetyl-CoA [mitochondria] + cis,cis-3,6-dodecadienoyl-CoA [mitochondria]
   Genes: ACAA2

55. (No2)
   2.3837e-06 prot_P40939 [extracellular] + pmet_HMR_3286 [mitochondria] -> 3-oxo-cis,cis-5,8-tetradecadienoyl-CoA [mitochondria] + H+ [mitochondria] + NADH [mitochondria]
   Genes: HADHA

56. (No3)
   1.5288e-07 prot_Q16836 [extracellular] + pmet_HMR_3286 [mitochondria] -> 3-oxo-cis,cis-5,8-tetradecadienoyl-CoA [mitochondria] + H+ [mitochondria] + NADH [mitochondria]
   Genes: HADH

57. (No2)
   4.9017e-08 prot_P30084 [extracellular] + pmet_HMR_3285 [mitochondria] -> 3(S)-hydroxy-(5Z,8Z)-tetradecadienoyl-CoA [mitochondria]
   Genes: ECHS1

58. (No2)
   1.4468e-05 prot_P11310 [extracellular] + pmet_HMR_3284 [mitochondria] -> FADH2 [mitochondria] + trans-2-cis,cis-5,8-tetradecatrienoyl-CoA [mitochondria]
   Genes: ACADM

59. (No3)
   2.8637e-08 prot_Q9H845 [extracellular] + pmet_HMR_3284 [mitochondria] -> FADH2 [mitochondria] + trans-2-cis,cis-5,8-tetradecatrienoyl-CoA [mitochondria]
   Genes: ACAD9

60. (No2)
   1.8769e-05 prot_P55084 [extracellular] + pmet_HMR_3283 [mitochondria] -> acetyl-CoA [mitochondria] + cis,cis-myristo-5,8-dienoyl-CoA [mitochondria]
   Genes: HADHB

61. (No3)
   1.8769e-05 prot_P42765 [extracellular] + pmet_HMR_3283 [mitochondria] -> acetyl-CoA [mitochondria] + cis,cis-myristo-5,8-dienoyl-CoA [mitochondria]
   Genes: ACAA2

62. (No2)
   2.3837e-06 prot_P40939 [extracellular] + pmet_HMR_3282 [mitochondria] -> 3-oxo-cis,cis-7,10-hexadecadienoyl-CoA [mitochondria] + H+ [mitochondria] + NADH [mitochondria]
   Genes: HADHA

63. (No3)
   1.5288e-07 prot_Q16836 [extracellular] + pmet_HMR_3282 [mitochondria] -> 3-oxo-cis,cis-7,10-hexadecadienoyl-CoA [mitochondria] + H+ [mitochondria] + NADH [mitochondria]
   Genes: HADH

64. (No2)
   4.9017e-08 prot_P30084 [extracellular] + pmet_HMR_3281 [mitochondria] -> (3S)-3-hydroxy-cis,cis-palmito-7,10-dienoyl-CoA [mitochondria]
   Genes: ECHS1

65. (No2)
   1.4468e-05 prot_P11310 [extracellular] + pmet_HMR_3280 [mitochondria] -> FADH2 [mitochondria] + trans,cis,cis-2,7,10-hexadecatrienoyl-CoA [mitochondria]
   Genes: ACADM

66. (No3)
   2.8637e-08 prot_Q9H845 [extracellular] + pmet_HMR_3280 [mitochondria] -> FADH2 [mitochondria] + trans,cis,cis-2,7,10-hexadecatrienoyl-CoA [mitochondria]
   Genes: ACAD9

67. (No2)
   1.8769e-05 prot_P55084 [extracellular] + pmet_HMR_3279 [mitochondria] -> acetyl-CoA [mitochondria] + cis,cis-palmito-7,10-dienoyl-CoA [mitochondria]
   Genes: HADHB

68. (No3)
   1.8769e-05 prot_P42765 [extracellular] + pmet_HMR_3279 [mitochondria] -> acetyl-CoA [mitochondria] + cis,cis-palmito-7,10-dienoyl-CoA [mitochondria]
   Genes: ACAA2

69. (No2)
   2.3837e-06 prot_P40939 [extracellular] + pmet_HMR_3278 [mitochondria] -> 3-oxolinoleoyl-CoA [mitochondria] + H+ [mitochondria] + NADH [mitochondria]
   Genes: HADHA

70. (No3)
   1.5288e-07 prot_Q16836 [extracellular] + pmet_HMR_3278 [mitochondria] -> 3-oxolinoleoyl-CoA [mitochondria] + H+ [mitochondria] + NADH [mitochondria]
   Genes: HADH

71. (No2)
   4.9017e-08 prot_P30084 [extracellular] + pmet_HMR_3277 [mitochondria] -> (3S)-3-hydroxylinoleoyl-CoA [mitochondria]
   Genes: ECHS1

72. (No2)
   1.4468e-05 prot_P11310 [extracellular] + pmet_HMR_3275 [mitochondria] -> FADH2 [mitochondria] + trans,cis,cis-2,9,12-octadecatrienoyl-CoA [mitochondria]
   Genes: ACADM

73. (No3)
   2.8637e-08 prot_Q9H845 [extracellular] + pmet_HMR_3275 [mitochondria] -> FADH2 [mitochondria] + trans,cis,cis-2,9,12-octadecatrienoyl-CoA [mitochondria]
   Genes: ACAD9

Genes: ACADVL, ACADM, ACAD9, HADHA, ECHS1, HSD17B10, HADH, HADHB, ACAA2, ECH1, ECI1, ECI2, DECR1, DECR2

Subsystem: Beta oxidation of di-unsaturated fatty acids (n-6) (mitochondrial)